One subsystem of Methanosaeta_concilii (thepanlab/ProStoichiometric), a genome-scale metabolic model of Methanothrix soehngenii: 4 reactions and 2 genes.
The model file names no subsystems; reactions are grouped by the subsystem or pathway that their identifiers have in BiGG, VMH, KEGG or MetaCyc, so a group may be only a fragment of its pathway.

1. Acetyl-CoA C-acetyltransferase, EC 2.3.1.9
   2 Acetyl-CoA <=> Acetoacetyl-CoA + CoA  (cytosol)
   Genes: CP002565_1_948
   Rhea 21036, 21037; KEGG R00238; MetaNetX MNXR95194

2. Acetyl-CoA C-acyltransferase (butanoyl-CoA) (r), EC 2.3.1.16, 2.3.1.9
   Acetyl-CoA + Butanoyl-CoA <=> 3-Oxohexanoyl-CoA + CoA  (cytosol)
   Rhea 31111, 31112; KEGG R01177; MetaNetX MNXR95196

3. Acetyl-CoA carboxylase, EC 6.4.1.2
   Acetyl-CoA + ATP + Bicarbonate => ADP + H+ + Malonyl CoA + Phosphate  (cytosol)
   Genes: CP002565_1_1294
   Rhea 11308, 11309; KEGG R00742; MetaNetX MNXR95219

4. 3-hydroxyacyl-CoA dehydratase (3-hydroxybutanoyl-CoA), EC 4.2.1.150, 4.2.1.17, 4.2.1.55
   (S)-3-Hydroxybutanoyl-CoA <=> Crotonoyl-CoA + H2O  (cytosol)
   Rhea 26558, 26559; KEGG R03026; MetaNetX MNXR97883

Subsystem: Membrane Lipid Metabolism